One subsystem of Edwardsiella_ictaluri_Metacyc (JunGeng/Microbiota-D3), a genome-scale metabolic model of Edwardsiella ictaluri: 4 reactions and 5 genes.

reaction | equation | compartment | EC | gene rule | PMID
3-methyl-2-oxobutanoate hydroxymethyltransferase;ketopantoate hydroxymethyltransferase | 3-methyl-2-oxobutanoate + (-)CH2H4folate + H2O <=> 2-dehydropantoate + H4PteGlun | system | 2.1.2.11 | WP_107775189.1 | -
2-dehydropantoate 2-reductase | 2-dehydropantoate + NADPH + H+ => (R)-pantoate + NADP+ | system | 1.1.1.169 | ilvC or panE | -
pantoate:beta-alanine ligase;pantoate beta-alanine ligase;pantothenate synthetase | ATP + beta-alanine + (R)-pantoate => AMP + (R)-pantothenate + diphosphate + H+ | system | 6.3.2.1 | panC | -
pantothenate kinase | ATP + (R)-pantothenate => (R)-4'-phosphopantothenate + ADP + H+ | system | 2.7.1.33 | coaA | -

Genes: WP_107775189.1, ilvC, panE, coaA, panC

Subsystem: phosphopantothenate biosynthesis I